Galactose metabolism in Escherichia coli P0304777 4
Subsystem of AGORA2 Escherichia coli P0304777 4, a genome-scale metabolic model of Escherichia coli P0304777 4, version 2.01. It holds 11 reactions and 13 genes.

reaction | equation | compartment | EC | gene rule | PMID
GALCTND: galactonate dehydratase | D-Galactonate → 2-Dehydro-3-deoxy-D-galactonate + H2O | cytosol | 4.2.1.6 | ECP03047774_RS20090 | -
DDGALK: 2-dehydro-3-deoxygalactonokinase | 2-Dehydro-3-deoxy-D-galactonate + ATP → 2-Dehydro-3-deoxy-D-galactonate 6-phosphate + ADP + H+ | cytosol | 2.7.1.58 | ECP03047774_RS20100 | -
DDPGALA: 2-dehydro-3-deoxy-6-phosphogalactonate aldolase | 2-Dehydro-3-deoxy-D-galactonate 6-phosphate ⇌ Glyceraldehyde 3-phosphate + Pyruvate | cytosol | 4.1.2.21 | ECP03047774_RS20095 | -
TGBPA: Tagatose-bisphosphate aldolase | D-Tagatose 1,6-biphosphate ⇌ Dihydroxyacetone phosphate + Glyceraldehyde 3-phosphate | cytosol | 4.1.2.40 | ECP03047774_RS17145 | -
GLTPD: Galactitol-1-phosphate dehydrogenase | Galactitol 1-phosphate + NAD+ ⇌ H+ + NADH + D-Tagatose 6-phosphate | cytosol | 1.1.1.251 | ECP03047774_RS11275 | -
LACZ: b-galactosidase | H2O + Lactose → D-Galactose + D-glucose | cytosol | 3.2.1.23 | ECP03047774_RS01650 | -
GALK: Galactokinase | ATP + D-Galactose → ADP + D-galactopyranose 1-phosphate + H+ | cytosol | 2.7.1.6 | ECP03047774_RS03570 | -
GALT: Galactose-1-Phosphate Uridylyltransferase | D-galactopyranose 1-phosphate + H+ + UTP ⇌ Diphosphate + UDP-D-galactose(2-) | cytosol | 2.7.7.10, 2.7.7.64 | ECP03047774_RS03575 | -
UDPG4E: UDPglucose 4-Epimerase | UDPglucose ⇌ UDP-D-galactose(2-) | cytosol | 5.1.3.2 | ECP03047774_RS03580 or ECP03047774_RS11015 or ECP03047774_RS11025 | -
UGLT: UDPglucose-Hexose-1-Phosphate Uridylyltransferase | D-galactopyranose 1-phosphate + UDPglucose ⇌ D-Glucose 1-phosphate + UDP-D-galactose(2-) | cytosol | 2.7.7.12 | - | -
GALU: UTP-Glucose-1-Phosphate Uridylyltransferase | D-Glucose 1-phosphate + H+ + UTP ⇌ Diphosphate + UDPglucose | cytosol | 2.7.7.9 | ECP03047774_RS06730 or ECP03047774_RS11020 | -